Pathway: Biosynthesis of secondary metabolites - Nematostella vectensis (starlet sea anemone) (part 1 of 2)
KEGG pathway nve01110
Organism: Nematostella vectensis (starlet sea anemone) (Eukaryotes > Animals > other Eumetazoa > Cnidarians)
Projected from a reference pathway through KEGG orthologs, so not all of it need apply to this organism.
Class: Pathway map

[C5 isoprenoid biosynthesis, mevalonate pathway (module M00095, complete in this genome)]
(1) Acetyl-CoA <=> Acetoacetyl-CoA. 2 Acetyl-CoA <=> CoA + Acetoacetyl-CoA (R00238, EC 2.3.1.16, 2.3.1.9). Catalysed by acetyl-CoA C-acetyltransferase: 5509894, 5509895, 5518837; acetyl-CoA acyltransferase 2: 5509382; acetyl-CoA acyltransferase: 5498574, 5507540.
(2) Acetoacetyl-CoA + Acetyl-CoA <=> (S)-3-Hydroxy-3-methylglutaryl-CoA. (S)-3-Hydroxy-3-methylglutaryl-CoA + CoA <=> Acetyl-CoA + H2O + Acetoacetyl-CoA (R01978, EC 2.3.3.10). Catalysed by hydroxymethylglutaryl-CoA synthase: 116604909, 5507526.
(3) (S)-3-Hydroxy-3-methylglutaryl-CoA <=> (R)-Mevalonate. (R)-Mevalonate + CoA + 2 NADP+ <=> (S)-3-Hydroxy-3-methylglutaryl-CoA + 2 NADPH + 2 H+ (R02082, EC 1.1.1.34). Catalysed by hydroxymethylglutaryl-CoA reductase (NADPH): 5508715.
(4) (R)-Mevalonate <=> (R)-5-Phosphomevalonate. ATP + (R)-Mevalonate <=> ADP + (R)-5-Phosphomevalonate (R02245, EC 2.7.1.36). Catalysed by mevalonate kinase: 5507556.
(5) (R)-5-Phosphomevalonate <=> (R)-5-Diphosphomevalonate. ATP + (R)-5-Phosphomevalonate <=> ADP + (R)-5-Diphosphomevalonate (R03245, EC 2.7.4.2). Catalysed by phosphomevalonate kinase: 5514922.
(6) (R)-5-Diphosphomevalonate <=> Isopentenyl diphosphate. ATP + (R)-5-Diphosphomevalonate <=> ADP + Orthophosphate + Isopentenyl diphosphate + CO2 (R01121, EC 4.1.1.33). Catalysed by diphosphomevalonate decarboxylase: 5508162.
(7) Isopentenyl diphosphate <=> Dimethylallyl diphosphate (R01123, EC 5.3.3.2). Catalysed by isopentenyl-diphosphate Delta-isomerase: 5507342.

[C10-C20 isoprenoid biosynthesis, non-plant eukaryotes (module M00367, complete in this genome)]
(1) Dimethylallyl diphosphate + Isopentenyl diphosphate <=> Geranyl diphosphate. Dimethylallyl diphosphate + Isopentenyl diphosphate <=> Diphosphate + Geranyl diphosphate (R01658, EC 2.5.1.1). Catalysed by farnesyl diphosphate synthase: 5512735; geranylgeranyl diphosphate synthase, type III: 5504395.
(2) Geranyl diphosphate + Isopentenyl diphosphate <=> trans,trans-Farnesyl diphosphate. Geranyl diphosphate + Isopentenyl diphosphate <=> Diphosphate + trans,trans-Farnesyl diphosphate (R02003, EC 2.5.1.10). Catalysed by farnesyl diphosphate synthase: 5512735; geranylgeranyl diphosphate synthase, type III: 5504395.
(3) trans,trans-Farnesyl diphosphate + Isopentenyl diphosphate <=> Geranylgeranyl diphosphate. trans,trans-Farnesyl diphosphate + Isopentenyl diphosphate <=> Diphosphate + Geranylgeranyl diphosphate (R02061, EC 2.5.1.29). Catalysed by geranylgeranyl diphosphate synthase, type III: 5504395.

[Photorespiration (module M00532, partly present)]
(1) D-Ribulose 1,5-bisphosphate <=> 2-Phosphoglycolate + 3-Phospho-D-glycerate. Reaction R03140. No gene is listed for this step.
(2) 2-Phosphoglycolate <=> Glycolate. 2-Phosphoglycolate + H2O <=> Glycolate + Orthophosphate (R01334, EC 3.1.3.18). Catalysed by phosphoglycolate phosphatase: 116616330.
(3) Glycolate + Oxygen <=> Glyoxylate + Hydrogen peroxide (R00475, EC 1.1.3.15). Catalysed by (S)-2-hydroxy-acid oxidase: 5501180, 5501187, 5510529, 5516172, 5516180, 5522128.
(4) Hydrogen peroxide <=> Oxygen. 2 Hydrogen peroxide <=> Oxygen + 2 H2O (R00009, EC 1.11.1.6). Catalysed by catalase: 5513487.
(5) From the product of step 3: Glyoxylate + L-Glutamate <=> 2-Oxoglutarate + Glycine. Glycine + 2-Oxoglutarate <=> Glyoxylate + L-Glutamate (R00372, EC 2.6.1.44). Catalysed by alanine-glyoxylate transaminase / (R)-3-amino-2-methylpropionate-pyruvate transaminase: 5506278; alanine-glyoxylate transaminase / serine-glyoxylate transaminase / serine-pyruvate transaminase: 5510445.
  Alternative to step 5: Glyoxylate => Glycine. L-Alanine + Glyoxylate <=> Pyruvate + Glycine (R00369, EC 2.6.1.44). Catalysed by alanine-glyoxylate transaminase / (R)-3-amino-2-methylpropionate-pyruvate transaminase: 5506278; alanine-glyoxylate transaminase / serine-glyoxylate transaminase / serine-pyruvate transaminase: 5510445.
(6) Glycine <=> L-Serine. 5,10-Methylenetetrahydrofolate + Glycine + H2O <=> Tetrahydrofolate + L-Serine (R00945, EC 2.1.2.1). Catalysed by glycine hydroxymethyltransferase: 116612349, 5504680, 5514855.
(7) L-Serine + Glyoxylate <=> Hydroxypyruvate + Glycine (R00588, EC 2.6.1.45). Catalysed by alanine-glyoxylate transaminase / serine-glyoxylate transaminase / serine-pyruvate transaminase: 5510445.
(8) Hydroxypyruvate <=> D-Glycerate. D-Glycerate + NAD+ <=> Hydroxypyruvate + NADH + H+ (R01388, EC 1.1.1.81). Catalysed by glyoxylate/hydroxypyruvate reductase: 5513656, 5520054. Alternatively: D-Glycerate + NADP+ <=> Hydroxypyruvate + NADPH + H+ (R01392, EC 1.1.1.79, 1.1.1.81). Catalysed by glyoxylate/hydroxypyruvate reductase: 5513656, 5520054.
(9) D-Glycerate <=> 3-Phospho-D-glycerate. Reaction R01514. No gene is listed for this step.
(10) From the product of step 7: Glycine <=> Ammonia. Glycine + Tetrahydrofolate + NAD+ <=> 5,10-Methylenetetrahydrofolate + Ammonia + CO2 + NADH + H+ (R01221, EC 1.4.1.27). Catalysed by glycine cleavage system P protein (glycine dehydrogenase): 116612213, 5505060; dihydrolipoyl dehydrogenase: 5522075; glycine cleavage system T protein (aminomethyltransferase): 116618232, 5502220; glycine cleavage system H protein: 5521614.

[Heme biosynthesis, plants and bacteria, glutamate => heme (module M00121, partly present)]
(1) L-Glutamate <=> L-Glutamyl-tRNA(Glu). tRNA(Glu) + L-Glutamate + ATP <=> L-Glutamyl-tRNA(Glu) + Diphosphate + AMP (R05578, EC 6.1.1.17). Catalysed by bifunctional glutamyl/prolyl-tRNA synthetase: 5521136.
(2) L-Glutamyl-tRNA(Glu) <=> (S)-4-Amino-5-oxopentanoate. Reaction R04109. No gene is listed for this step.
(3) (S)-4-Amino-5-oxopentanoate <=> 5-Aminolevulinate. Reaction R02272. No gene is listed for this step.
(4) 5-Aminolevulinate <=> Porphobilinogen. Reaction R00036. No gene is listed for this step.
(5) Porphobilinogen <=> Hydroxymethylbilane. 4 Porphobilinogen + H2O <=> Hydroxymethylbilane + 4 Ammonia (R00084, EC 2.5.1.61). Catalysed by hydroxymethylbilane synthase: 116609798.
(6) Hydroxymethylbilane <=> Uroporphyrinogen III. Hydroxymethylbilane <=> Uroporphyrinogen III + H2O (R03165, EC 4.2.1.75). Catalysed by uroporphyrinogen-III synthase: 5515153.
(7) Uroporphyrinogen III <=> Coproporphyrinogen III. Uroporphyrinogen III <=> Coproporphyrinogen III + 4 CO2 (R03197, EC 4.1.1.37). Catalysed by uroporphyrinogen decarboxylase: 5507525.
(8) Coproporphyrinogen III <=> Protoporphyrinogen IX. Coproporphyrinogen III + Oxygen <=> Protoporphyrinogen IX + 2 CO2 + 2 H2O (R03220, EC 1.3.3.3). Catalysed by coproporphyrinogen III oxidase: 5513137.
(9) Protoporphyrinogen IX <=> Protoporphyrin. Protoporphyrinogen IX + 3 Oxygen <=> Protoporphyrin + 3 Hydrogen peroxide (R03222, EC 1.3.3.4). Catalysed by protoporphyrinogen/coproporphyrinogen III oxidase: 5512650.
(10) Protoporphyrin <=> Heme. Protoporphyrin + Fe2+ <=> Heme + 2 H+ (R00310, EC 4.98.1.1). Catalysed by protoporphyrin/coproporphyrin ferrochelatase: 116617417, 5512646.

[Ornithine-ammonia cycle (module M00978, partly present)]
(1) Ammonia <=> L-Glutamine. ATP + L-Glutamate + Ammonia <=> ADP + Orthophosphate + L-Glutamine (R00253, EC 6.3.1.2). Catalysed by glutamine synthetase: 5496163, 5497651, 5512306.
(2) L-Glutamine <=> Carbamoyl phosphate. 2 ATP + L-Glutamine + HCO3- + H2O <=> 2 ADP + Orthophosphate + L-Glutamate + Carbamoyl phosphate (R00575, EC 6.3.5.5). Catalysed by carbamoyl-phosphate synthase / aspartate carbamoyltransferase / dihydroorotase: 5499589, 5509221.
(3) Carbamoyl phosphate <=> L-Citrulline. Carbamoyl phosphate + L-Ornithine <=> Orthophosphate + L-Citrulline (R01398, EC 2.1.3.3). Catalysed by ornithine carbamoyltransferase: 5516660.
(4) L-Citrulline <=> N-(L-Arginino)succinate. ATP + L-Citrulline + L-Aspartate <=> AMP + Diphosphate + N-(L-Arginino)succinate (R01954, EC 6.3.4.5). Catalysed by argininosuccinate synthase: 5504502.
(5) N-(L-Arginino)succinate <=> L-Arginine. N-(L-Arginino)succinate <=> Fumarate + L-Arginine (R01086, EC 4.3.2.1). Catalysed by argininosuccinate lyase: 5506618.
(6) L-Arginine <=> CO2 + Ammonia. Reaction R13308. No gene is listed for this step.

[Glyoxylate cycle (module M00012, partly present)]
(1) Acetyl-CoA + Oxaloacetate <=> Citrate. Citrate + CoA <=> Acetyl-CoA + H2O + Oxaloacetate (R00351, EC 2.3.3.1). Catalysed by citrate synthase: 5521354.
(2) Citrate <=> cis-Aconitate. Citrate <=> cis-Aconitate + H2O (R01325, EC 4.2.1.3). Catalysed by aconitate hydratase: 5517039, 5520250.
(3) cis-Aconitate <=> Isocitrate. Isocitrate <=> cis-Aconitate + H2O (R01900, EC 4.2.1.3). Catalysed by aconitate hydratase: 5517039, 5520250.
(4) Isocitrate <=> Glyoxylate. Reaction R00479. No gene is listed for this step.
(5) Acetyl-CoA + Glyoxylate => (S)-Malate. Reaction R00472 or R00473 then R10612. No gene is listed for this step.
(6) (S)-Malate <=> Oxaloacetate. (S)-Malate + NAD+ <=> Oxaloacetate + NADH + H+ (R00342, EC 1.1.1.37). Catalysed by malate dehydrogenase: 5512984; malate dehydrogenase: 5500904.

[Further reactions]
  4alpha-Methylfecosterol <=> 24-Methylenelophenol (R07484, EC 5.3.3.5). Catalysed by cholestenol Delta-isomerase: 5508329.
  Delta7-Avenasterol <=> 5-Dehydroavenasterol. Delta7-Avenasterol + 2 Ferrocytochrome b5 + Oxygen + 2 H+ <=> 5-Dehydroavenasterol + 2 Ferricytochrome b5 + 2 H2O (R07486, EC 1.14.19.20). Catalysed by Delta7-sterol 5-desaturase: 116617875, 5495700, 5511639, 5515899.
  5-Dehydroavenasterol <=> Isofucosterol (R07487, EC 1.3.1.21). Catalysed by 7-dehydrocholesterol reductase: 5509996.
  Isofucosterol <=> beta-Sitosterol. Isofucosterol + NADPH + H+ <=> beta-Sitosterol + NADP+ (R07488, EC 1.3.1.-). Catalysed by Delta24-sterol reductase: 5507671.
  Episterol <=> 5-Dehydroepisterol. Episterol + 2 Ferrocytochrome b5 + Oxygen + 2 H+ <=> 5-Dehydroepisterol + 2 Ferricytochrome b5 + 2 H2O (R07491, EC 1.14.19.20). Catalysed by Delta7-sterol 5-desaturase: 116617875, 5495700, 5511639, 5515899.
  5-Dehydroepisterol <=> 24-Methylenecholesterol (R07492, EC 1.3.1.21). Catalysed by 7-dehydrocholesterol reductase: 5509996.
  24-Methylenecholesterol <=> Campesterol. 24-Methylenecholesterol + NADPH + H+ <=> Campesterol + NADP+ (R07493, EC 1.3.1.-). Catalysed by Delta24-sterol reductase: 5507671.
  4,4-Dimethyl-5alpha-cholesta-8,14,24-trien-3beta-ol <=> 14-Demethyllanosterol. 14-Demethyllanosterol + NADP+ <=> 4,4-Dimethyl-5alpha-cholesta-8,14,24-trien-3beta-ol + NADPH + H+ (R05639, EC 1.3.1.70). Catalysed by Delta14-sterol reductase (lamin-B receptor): 5502522.
  OPC8-CoA <=> trans-2-Enoyl-OPC8-CoA. OPC8-CoA + FAD <=> trans-2-Enoyl-OPC8-CoA + FADH2 (R07888, EC 1.3.3.6). Catalysed by acyl-CoA oxidase: 5503998, 5507723, 5508141, 5519858, 5525244.
  OPC6-CoA <=> trans-2-Enoyl-OPC6-CoA. OPC6-CoA + FAD <=> trans-2-Enoyl-OPC6-CoA + FADH2 (R07892, EC 1.3.3.6). Catalysed by acyl-CoA oxidase: 5503998, 5507723, 5508141, 5519858, 5525244.
  OPC4-CoA <=> trans-2-Enoyl-OPC4-CoA. OPC4-CoA + FAD <=> trans-2-Enoyl-OPC4-CoA + FADH2 (R07896, EC 1.3.3.6). Catalysed by acyl-CoA oxidase: 5503998, 5507723, 5508141, 5519858, 5525244.
  4-Coumarate <=> p-Coumaroyl-CoA. ATP + 4-Coumarate + CoA <=> AMP + Diphosphate + p-Coumaroyl-CoA (R01616, EC 6.2.1.12). Catalysed by 4-coumarate--CoA ligase: 5501800, 5504436, 5509707, 5513016, 5518504, 5518986, 5525127.
  Isopentenyl phosphate <=> Isopentenyl diphosphate. ATP + Isopentenyl phosphate <=> ADP + Isopentenyl diphosphate (R10093, EC 2.7.4.26). Catalysed by isopentenyl phosphate kinase: 5515104.
  (R)-2,3-Dihydroxy-3-methylbutanoate <=> 3-Methyl-2-oxobutanoic acid. (R)-2,3-Dihydroxy-3-methylbutanoate <=> 3-Methyl-2-oxobutanoic acid + H2O (R04441, EC 4.2.1.9). Catalysed by dihydroxy-acid dehydratase: 5519535.
  3-Methyl-2-oxobutanoic acid <=> L-Valine. L-Valine + 2-Oxoglutarate <=> 3-Methyl-2-oxobutanoic acid + L-Glutamate (R01214, EC 2.6.1.42). Catalysed by branched-chain amino acid aminotransferase: 5506714.
  (R)-2,3-Dihydroxy-3-methylpentanoate <=> (S)-3-Methyl-2-oxopentanoic acid. (R)-2,3-Dihydroxy-3-methylpentanoate <=> (S)-3-Methyl-2-oxopentanoic acid + H2O (R05070, EC 4.2.1.9). Catalysed by dihydroxy-acid dehydratase: 5519535.
  (S)-3-Methyl-2-oxopentanoic acid <=> L-Isoleucine. L-Isoleucine + 2-Oxoglutarate <=> (S)-3-Methyl-2-oxopentanoic acid + L-Glutamate (R02199, EC 2.6.1.42). Catalysed by branched-chain amino acid aminotransferase: 5506714.
  N-(5'-Phospho-D-1'-ribulosylformimino)-5-amino-1-(5''-phospho-D-ribosyl)-4-imidazolecarboxamide <=> D-erythro-1-(Imidazol-4-yl)glycerol 3-phosphate. N-(5'-Phospho-D-1'-ribulosylformimino)-5-amino-1-(5''-phospho-D-ribosyl)-4-imidazolecarboxamide + L-Glutamine <=> D-erythro-1-(Imidazol-4-yl)glycerol 3-phosphate + 1-(5'-Phosphoribosyl)-5-amino-4-imidazolecarboxamide + L-Glutamate (R04558, EC 4.3.2.10). Catalysed by imidazole glycerol-phosphate synthase: 5505657.
  D-erythro-1-(Imidazol-4-yl)glycerol 3-phosphate <=> 3-(Imidazol-4-yl)-2-oxopropyl phosphate. D-erythro-1-(Imidazol-4-yl)glycerol 3-phosphate <=> 3-(Imidazol-4-yl)-2-oxopropyl phosphate + H2O (R03457, EC 4.2.1.19). Catalysed by imidazoleglycerol-phosphate dehydratase: 116620745.
  Riboflavin <=> FMN. ATP + Riboflavin <=> ADP + FMN (R00549, EC 2.7.1.26). Catalysed by riboflavin kinase: 5520014.
  FMN <=> FAD. ATP + FMN <=> Diphosphate + FAD (R00161, EC 2.7.7.2). Catalysed by FAD synthetase: 5515460.
  4-Hydroxybenzoate + all-trans-Polyprenyl diphosphate <=> 4-Hydroxy-3-polyprenylbenzoate. all-trans-Polyprenyl diphosphate + 4-Hydroxybenzoate <=> 4-Hydroxy-3-polyprenylbenzoate + Diphosphate (R05000, EC 2.5.1.39). Catalysed by 4-hydroxybenzoate polyprenyltransferase: 5522016, 5522017.
  2-Methoxy-6-all-trans-polyprenyl-1,4-benzoquinol <=> 5-Methoxy-2-methyl-3-(all-trans-polyprenyl)benzene-1,4-diol. S-Adenosyl-L-methionine + 2-Methoxy-6-all-trans-polyprenyl-1,4-benzoquinol <=> S-Adenosyl-L-homocysteine + 5-Methoxy-2-methyl-3-(all-trans-polyprenyl)benzene-1,4-diol (R09737, EC 2.1.1.201). Catalysed by 2-methoxy-6-polyprenyl-1,4-benzoquinol methylase: 5516595.
  5-Methoxy-2-methyl-3-(all-trans-polyprenyl)benzene-1,4-diol <=> 3-Demethylubiquinol. 5-Methoxy-2-methyl-3-(all-trans-polyprenyl)benzene-1,4-diol + Reduced acceptor + Oxygen <=> 3-Demethylubiquinol + Acceptor + H2O (R12067, EC 1.14.99.60). Catalysed by 3-demethoxyubiquinol 3-hydroxylase: 5516938.
  D-Fructose 6-phosphate <=> D-Mannose 6-phosphate. D-Mannose 6-phosphate <=> D-Fructose 6-phosphate (R00772, EC 5.3.1.8). Catalysed by mannose-6-phosphate isomerase: 5509476.
  D-Mannose 6-phosphate <=> D-Mannose 1-phosphate (R01818, EC 5.4.2.8). Catalysed by phosphomannomutase: 5520113.
  D-Mannose 1-phosphate <=> GDP-mannose. GTP + D-Mannose 1-phosphate <=> Diphosphate + GDP-mannose (R00885, EC 2.7.7.13). Catalysed by mannose-1-phosphate guanylyltransferase: 5516754, 5517449.
  L-Galactose <=> L-Galactono-1,4-lactone. L-Galactose + NAD+ <=> L-Galactono-1,4-lactone + NADH + H+ (R07675, EC 1.1.1.122). Catalysed by D-threo-aldose 1-dehydrogenase: 5507030, 5509014.
  Glycine <=> 5-Aminolevulinate. Succinyl-CoA + Glycine <=> 5-Aminolevulinate + CoA + CO2 (R00830, EC 2.3.1.37). Catalysed by 5-aminolevulinate synthase: 5518255.
  Indoleglycerol phosphate <=> Indole. Indoleglycerol phosphate <=> Indole + D-Glyceraldehyde 3-phosphate (R02340, EC 4.2.1.20). Catalysed by tryptophan synthase beta chain: 116614739, 5496312.
  L-Methionine <=> S-Adenosyl-L-methionine. Orthophosphate + Diphosphate + S-Adenosyl-L-methionine <=> ATP + L-Methionine + H2O (R00177, EC 2.5.1.6). Catalysed by S-adenosylmethionine synthetase: 116618362, 5509375, 5509388, 5517210.
  Phosphoenolpyruvate <=> 3-Phosphonopyruvate (R00661, EC 5.4.2.9). Catalysed by phosphoenolpyruvate phosphomutase: 5508858.
  3-Phosphonopyruvate <=> Phosphonoacetaldehyde. 3-Phosphonopyruvate <=> Phosphonoacetaldehyde + CO2 (R04053, EC 4.1.1.82). Catalysed by phosphonopyruvate decarboxylase: 5511287.
  L-Tryptophan <=> Tryptamine. L-Tryptophan <=> Tryptamine + CO2 (R00685, EC 4.1.1.105, 4.1.1.28). Catalysed by aromatic-L-amino-acid/L-tryptophan decarboxylase: 5515304, 5515329.
  Amylose <=> Starch (R02110, EC 2.4.1.18). Catalysed by 1,4-alpha-glucan branching enzyme: 5514244.
  Indoleglycerol phosphate <=> L-Tryptophan. L-Serine + Indoleglycerol phosphate <=> L-Tryptophan + D-Glyceraldehyde 3-phosphate + H2O (R02722, EC 4.2.1.20). Catalysed by tryptophan synthase beta chain: 116614739, 5496312.
  3-Methyl-2-oxobutanoic acid <=> 2-Dehydropantoate. 5,10-Methylenetetrahydrofolate + 3-Methyl-2-oxobutanoic acid + H2O <=> Tetrahydrofolate + 2-Dehydropantoate (R01226, EC 2.1.2.11). Catalysed by 3-methyl-2-oxobutanoate hydroxymethyltransferase: 5495730.
  D-Glucose 1-phosphate <=> dTDP-glucose. dTTP + D-Glucose 1-phosphate <=> Diphosphate + dTDP-glucose (R02328, EC 2.7.7.24). Catalysed by glucose-1-phosphate thymidylyltransferase: 5498709.
  Phenylpyruvate <=> L-Phenylalanine. L-Phenylalanine + 2-Oxoglutarate <=> Phenylpyruvate + L-Glutamate (R00694, EC 2.6.1.1, 2.6.1.5). Catalysed by tyrosine aminotransferase: 5512256; aspartate aminotransferase, cytoplasmic: 5505584; aspartate aminotransferase, mitochondrial: 5519557.
  O-Acetyl-L-serine + Hydrogen sulfide <=> L-Cysteine. O-Acetyl-L-serine + Hydrogen sulfide <=> L-Cysteine + Acetate (R00897, EC 2.5.1.47). Catalysed by cysteine synthase: 116606888, 5508502.
  24-Methylenecholesterol <=> 24-epi-Campesterol. 24-Methylenecholesterol + NADPH + H+ <=> 24-epi-Campesterol + NADP+ (R11096, EC 1.3.1.-). Catalysed by Delta24-sterol reductase: 5507671.
  trans,trans-Farnesyl diphosphate <=> ditrans,polycis-Polyprenyl diphosphate. trans,trans-Farnesyl diphosphate + n Isopentenyl diphosphate <=> ditrans,polycis-Polyprenyl diphosphate + n Diphosphate (R05556, EC 2.5.1.87). Catalysed by ditrans,polycis-polyprenyl diphosphate synthase: 5510461; dehydrodolichyl diphosphate syntase complex subunit NUS1: 5513785.
  trans,trans-Farnesyl diphosphate <=> all-trans-Decaprenyl diphosphate. trans,trans-Farnesyl diphosphate + 7 Isopentenyl diphosphate <=> all-trans-Decaprenyl diphosphate + 7 Diphosphate (R09249, EC 2.5.1.91). Catalysed by decaprenyl-diphosphate synthase subunit 1: 5521148; decaprenyl-diphosphate synthase subunit 2: 5510480.
  trans,trans-Farnesyl diphosphate <=> S-Farnesyl protein. trans,trans-Farnesyl diphosphate + Protein-cysteine <=> S-Farnesyl protein + Diphosphate (R09844, EC 2.5.1.58). Catalysed by protein farnesyltransferase subunit beta: 5517875; protein farnesyltransferase/geranylgeranyltransferase type-1 subunit alpha: 5521432.
  S-Farnesyl protein <=> Protein C-terminal S-farnesyl-L-cysteine. S-Farnesyl protein + H2O <=> Protein C-terminal S-farnesyl-L-cysteine + Peptide (R09845, EC 3.4.24.84). Catalysed by STE24 endopeptidase: 5502532; intramembrane prenyl-peptidase: 5503266.
  Protein C-terminal S-farnesyl-L-cysteine <=> Protein C-terminal S-farnesyl-L-cysteine methyl ester. S-Adenosyl-L-methionine + Protein C-terminal S-farnesyl-L-cysteine <=> S-Adenosyl-L-homocysteine + Protein C-terminal S-farnesyl-L-cysteine methyl ester (R04496, EC 2.1.1.100). Catalysed by protein-S-isoprenylcysteine O-methyltransferase: 5498046, 5520109.
  Farnesylcysteine <=> 2-trans,6-trans-Farnesal. Farnesylcysteine + Oxygen + H2O <=> 2-trans,6-trans-Farnesal + L-Cysteine + Hydrogen peroxide (R09562, EC 1.8.3.5, 1.8.3.6). Catalysed by prenylcysteine oxidase / farnesylcysteine lyase: 5512734.
  Zymosterol <=> 5alpha-Cholest-8-en-3beta-ol. Zymosterol + NADPH + H+ <=> 5alpha-Cholest-8-en-3beta-ol + NADP+ (R07498, EC 1.3.1.72). Catalysed by Delta24-sterol reductase: 5507671.
  Acyl-carrier protein + Malonyl-CoA <=> Malonyl-[acyl-carrier protein]. Malonyl-CoA + Acyl-carrier protein <=> CoA + Malonyl-[acyl-carrier protein] (R01626, EC 2.3.1.39). Catalysed by [acyl-carrier-protein] S-malonyltransferase: 5500516.
  Acetyl-CoA + Oxaloacetate <=> Citrate. ATP + Citrate + CoA <=> ADP + Orthophosphate + Acetyl-CoA + Oxaloacetate (R00352, EC 2.3.3.8). Catalysed by ATP citrate (pro-S)-lyase: 5509100.
  Acetyl-CoA <=> Malonyl-CoA. ATP + Acetyl-CoA + HCO3- <=> ADP + Orthophosphate + Malonyl-CoA (R00742, EC 6.4.1.2). Catalysed by acetyl-CoA carboxylase / biotin carboxylase 1: 5515660.
  Acetaldehyde <=> Acetate. Acetaldehyde + NAD+ + H2O <=> Acetate + NADH + H+ (R00710, EC 1.2.1.3). Catalysed by aldehyde dehydrogenase (NAD+): 5509040, 5509874, 5519935; aldehyde dehydrogenase family 9 member A1: 5497838, 5505711; aldehyde dehydrogenase family 7 member A1: 5502556.
  Acetate <=> Acetyl-CoA. ATP + Acetate + CoA <=> AMP + Diphosphate + Acetyl-CoA (R00235, EC 6.2.1.1). Catalysed by acetyl-CoA synthetase: 5510777, 5513930.
  Propanoyl-CoA + Acetyl-CoA <=> 2-Methylacetoacetyl-CoA. Propanoyl-CoA + Acetyl-CoA <=> CoA + 2-Methylacetoacetyl-CoA (R00927, EC 2.3.1.16). Catalysed by acetyl-CoA acyltransferase 2: 5509382; acetyl-CoA acyltransferase: 5498574, 5507540.
  cis-beta-D-Glucosyl-2-hydroxycinnamate <=> cis-2-Hydroxycinnamate. cis-beta-D-Glucosyl-2-hydroxycinnamate + H2O <=> cis-2-Hydroxycinnamate + D-Glucose (R04998, EC 3.2.1.21). Catalysed by beta-glucosidase: 5517918.
  trans-Cinnamate <=> Cinnamoyl-CoA. ATP + trans-Cinnamate + CoA <=> AMP + Diphosphate + Cinnamoyl-CoA (R02255, EC 6.2.1.12). Catalysed by 4-coumarate--CoA ligase: 5501800, 5504436, 5509707, 5513016, 5518504, 5518986, 5525127.
  Very-long-chain acyl-CoA + Malonyl-CoA <=> Very-long-chain 3-oxoacyl-CoA. Very-long-chain acyl-CoA + Malonyl-CoA <=> Very-long-chain 3-oxoacyl-CoA + CO2 + CoA (R10825, EC 2.3.1.199). Catalysed by elongation of very long chain fatty acids protein 4: 116604103, 5497638, 5500958, 5508941, 5521025.
  Malonyl-CoA <=> Dodecanoyl-[acyl-carrier protein]. Malonyl-CoA + Acetyl-CoA <=> Dodecanoyl-[acyl-carrier protein] (R11671). Catalysed by [acyl-carrier-protein] S-malonyltransferase: 5500516.
  4-Hydroxybenzoate + all-trans-Nonaprenyl diphosphate <=> 3-Nonaprenyl-4-hydroxybenzoate. all-trans-Nonaprenyl diphosphate + 4-Hydroxybenzoate <=> Diphosphate + 3-Nonaprenyl-4-hydroxybenzoate (R07273, EC 2.5.1.39). Catalysed by 4-hydroxybenzoate polyprenyltransferase: 5522016, 5522017.
  L-Aspartate <=> Oxaloacetate. L-Aspartate + 2-Oxoglutarate <=> Oxaloacetate + L-Glutamate (R00355, EC 2.6.1.1). Catalysed by aspartate aminotransferase, cytoplasmic: 5505584; aspartate aminotransferase, mitochondrial: 5519557.
  Pyruvate <=> Phosphoenolpyruvate. ATP + Pyruvate <=> ADP + Phosphoenolpyruvate (R00200, EC 2.7.1.40). Catalysed by pyruvate kinase: 5522266.
  Pyruvate <=> Acetyl-CoA. Pyruvate + CoA + NAD+ <=> Acetyl-CoA + CO2 + NADH + H+ (R00209, EC 1.2.1.104). Catalysed by pyruvate dehydrogenase E1 component subunit alpha: 5504772; pyruvate dehydrogenase E1 component subunit beta: 5512308; dihydrolipoyl dehydrogenase: 5522075; pyruvate dehydrogenase E2 component (dihydrolipoyllysine-residue acetyltransferase): 5505262.
  Oxaloacetate <=> Phosphoenolpyruvate. GTP + Oxaloacetate <=> GDP + Phosphoenolpyruvate + CO2 (R00431, EC 4.1.1.32). Catalysed by phosphoenolpyruvate carboxykinase (GTP): 5513389, 5513390, 5513424.
  Oxaloacetate <=> Phosphoenolpyruvate. ITP + Oxaloacetate <=> IDP + Phosphoenolpyruvate + CO2 (R00726, EC 4.1.1.32). Catalysed by phosphoenolpyruvate carboxykinase (GTP): 5513389, 5513390, 5513424.
  Caffeate <=> Caffeoyl-CoA. ATP + Caffeate + CoA <=> AMP + Diphosphate + Caffeoyl-CoA (R01943, EC 6.2.1.12). Catalysed by 4-coumarate--CoA ligase: 5501800, 5504436, 5509707, 5513016, 5518504, 5518986, 5525127.
  Ferulate <=> Feruloyl-CoA. ATP + Ferulate + CoA <=> AMP + Diphosphate + Feruloyl-CoA (R02194, EC 6.2.1.12). Catalysed by 4-coumarate--CoA ligase: 5501800, 5504436, 5509707, 5513016, 5518504, 5518986, 5525127.
  Sinapyl alcohol <=> Syringyl lignin (R03919, EC 1.11.1.7). Catalysed by peroxiredoxin 6: 5519318.
  Sinapate <=> Sinapoyl-CoA. ATP + Sinapate + CoA <=> AMP + Diphosphate + Sinapoyl-CoA (R02221, EC 6.2.1.12). Catalysed by 4-coumarate--CoA ligase: 5501800, 5504436, 5509707, 5513016, 5518504, 5518986, 5525127.
  5-Hydroxyferulic acid <=> 5-Hydroxyferuloyl-CoA. 5-Hydroxyferulic acid + CoA + ATP <=> 5-Hydroxyferuloyl-CoA + AMP + Diphosphate (R06583, EC 6.2.1.12). Catalysed by 4-coumarate--CoA ligase: 5501800, 5504436, 5509707, 5513016, 5518504, 5518986, 5525127.
  3,4-Dihydroxy-L-phenylalanine <=> Dopamine. 3,4-Dihydroxy-L-phenylalanine <=> Dopamine + CO2 (R02080, EC 4.1.1.28). Catalysed by aromatic-L-amino-acid/L-tryptophan decarboxylase: 5515304, 5515329.
  Dopamine <=> 3,4-Dihydroxyphenylacetaldehyde. Dopamine + H2O + Oxygen <=> 3,4-Dihydroxyphenylacetaldehyde + Ammonia + Hydrogen peroxide (R04300, EC 1.4.3.4). Catalysed by monoamine oxidase: 5502501, 5512222.
  L-Tyrosine <=> 3-(4-Hydroxyphenyl)pyruvate. L-Tyrosine + 2-Oxoglutarate <=> 3-(4-Hydroxyphenyl)pyruvate + L-Glutamate (R00734, EC 2.6.1.1, 2.6.1.5). Catalysed by tyrosine aminotransferase: 5512256; aspartate aminotransferase, cytoplasmic: 5505584; aspartate aminotransferase, mitochondrial: 5519557.
  L-Tyrosine <=> Tyramine. L-Tyrosine <=> Tyramine + CO2 (R00736, EC 4.1.1.28). Catalysed by aromatic-L-amino-acid/L-tryptophan decarboxylase: 5515304, 5515329.
  Coniferyl alcohol <=> Guaiacyl lignin (R02596, EC 1.11.1.7). Catalysed by peroxiredoxin 6: 5519318.
  4-Coumaryl alcohol <=> p-Hydroxyphenyl lignin (R04007, EC 1.11.1.7). Catalysed by peroxiredoxin 6: 5519318.
  Dimethylallyl diphosphate <=> tRNA containing 6-isopentenyladenosine. Dimethylallyl diphosphate + tRNA adenine <=> Diphosphate + tRNA containing 6-isopentenyladenosine (R01122, EC 2.5.1.75). Catalysed by tRNA dimethylallyltransferase: 5511533.
  Menaquinol <=> 2,3-Epoxymenaquinone. 2,3-Epoxymenaquinone + Gla protein + H2O <=> Menaquinol + Gla protein precursor + CO2 + Oxygen (R09991, EC 4.1.1.90). Catalysed by vitamin K-dependent gamma-carboxylase: 5510609, 5513238.
  Menaquinone <=> 2,3-Epoxymenaquinone. 2,3-Epoxymenaquinone + Dithiothreitol <=> Menaquinone + Oxidized dithiothreitol + H2O (R09992, EC 1.17.4.4). Catalysed by vitamin-K-epoxide reductase (warfarin-sensitive): 5506957, 5515586.
  Phylloquinone <=> Vitamin K1 epoxide. Phylloquinone + Oxidized dithiothreitol + H2O <=> Vitamin K1 epoxide + Dithiothreitol (R03511, EC 1.17.4.4). Catalysed by vitamin-K-epoxide reductase (warfarin-sensitive): 5506957, 5515586.
  Phylloquinol <=> Vitamin K1 epoxide. Gla protein + Vitamin K1 epoxide + H2O <=> Gla protein precursor + Phylloquinol + CO2 + Oxygen (R05144, EC 4.1.1.90). Catalysed by vitamin K-dependent gamma-carboxylase: 5510609, 5513238.
  L-Glutamate <=> 2-Oxoglutarate. 2 L-Glutamate + NAD+ <=> L-Glutamine + 2-Oxoglutarate + NADH + H+ (R00093, EC 1.4.1.14). Catalysed by glutamate synthase (NADH): 5510299.
  2-Oxoglutarate <=> Succinyl-CoA. 2-Oxoglutarate + CoA + NAD+ <=> Succinyl-CoA + CO2 + NADH + H+ (R08549, EC 1.2.1.105). Catalysed by 2-oxoglutarate dehydrogenase E1 component: 5508649; dihydrolipoyl dehydrogenase: 5522075; 2-oxoglutarate dehydrogenase E2 component (dihydrolipoamide succinyltransferase): 5520689.
  L-Glutamate <=> L-Glutamyl 5-phosphate. ATP + L-Glutamate <=> ADP + L-Glutamyl 5-phosphate (R00239, EC 2.7.2.11). Catalysed by delta-1-pyrroline-5-carboxylate synthetase: 116606932, 5510521.
  L-Glutamate <=> N-Acetyl-L-glutamate. Acetyl-CoA + L-Glutamate <=> CoA + N-Acetyl-L-glutamate (R00259, EC 2.3.1.1). Catalysed by N-acetylglutamate synthase: 5504556.
  Uroporphyrinogen I <=> Coproporphyrinogen I. Uroporphyrinogen I <=> Coproporphyrinogen I + 4 CO2 (R04972, EC 4.1.1.37). Catalysed by uroporphyrinogen decarboxylase: 5507525.
  Coproporphyrinogen III <=> Coproporphyrin III. Coproporphyrinogen III + 3 Oxygen <=> Coproporphyrin III + 3 Hydrogen peroxide (R04178, EC 1.3.3.15). Catalysed by protoporphyrinogen/coproporphyrinogen III oxidase: 5512650.
  Heme <=> Heme O. Heme + H2O + trans,trans-Farnesyl diphosphate <=> Heme O + Diphosphate (R07411, EC 2.5.1.141). Catalysed by heme o synthase: 5520619.
  Heme O <=> Heme A. Heme O + H2O + 2 Acceptor <=> Heme A + 2 Reduced acceptor (R07412, EC 1.17.99.9). Catalysed by heme a synthase: 5520973.
  3-Phospho-D-glycerate <=> 3-Phospho-D-glyceroyl phosphate. ATP + 3-Phospho-D-glycerate <=> ADP + 3-Phospho-D-glyceroyl phosphate (R01512, EC 2.7.2.3). Catalysed by phosphoglycerate kinase: 116601476.
  3-Phospho-D-glycerate <=> 3-Phosphonooxypyruvate. 3-Phospho-D-glycerate + NAD+ <=> 3-Phosphonooxypyruvate + NADH + H+ (R01513, EC 1.1.1.95). Catalysed by D-3-phosphoglycerate dehydrogenase / 2-oxoglutarate reductase: 5508934.
  L-Serine <=> Pyruvate. L-Serine <=> Pyruvate + Ammonia (R00220, EC 4.3.1.17, 4.3.1.19). Catalysed by threonine dehydratase: 5500866, 5517103, 5517104, 5520153; L-serine/L-threonine ammonia-lyase: 5516082.
  L-Serine <=> O-Phospho-L-serine. O-Phospho-L-serine + H2O <=> L-Serine + Orthophosphate (R00582, EC 3.1.3.3). Catalysed by phosphoserine phosphatase: 5511051.
  O-Phospho-L-serine <=> 3-Phosphonooxypyruvate. O-Phospho-L-serine + 2-Oxoglutarate <=> 3-Phosphonooxypyruvate + L-Glutamate (R04173, EC 2.6.1.52). Catalysed by phosphoserine aminotransferase: 5513206.
  L-Serine <=> L-Cysteine. L-Serine + Hydrogen sulfide <=> L-Cysteine + H2O (R00891, EC 4.2.1.22). Catalysed by cystathionine beta-synthase: 5514313, 5515418.
  L-Serine <=> L-Cystathionine. L-Serine + L-Homocysteine <=> L-Cystathionine + H2O (R01290, EC 4.2.1.22). Catalysed by cystathionine beta-synthase: 5514313, 5515418.
  L-Cystathionine <=> L-Cysteine. L-Cystathionine + H2O <=> L-Cysteine + Ammonia + 2-Oxobutanoate (R01001, EC 4.4.1.1). Catalysed by cystathionine gamma-lyase: 5514410, 5525018.
  L-Cystathionine <=> L-Homocysteine. L-Cystathionine + H2O <=> L-Homocysteine + Ammonia + Pyruvate (R01286, EC 4.4.1.13). Catalysed by kynurenine---oxoglutarate transaminase / cysteine-S-conjugate beta-lyase / glutamine---phenylpyruvate transaminase: 5505352.
  L-Homocysteine <=> L-Methionine. 5-Methyltetrahydrofolate + L-Homocysteine <=> Tetrahydrofolate + L-Methionine (R00946, EC 2.1.1.13). Catalysed by 5-methyltetrahydrofolate--homocysteine methyltransferase: 5507102.
  2-Oxo-5-methylthiopentanoic acid <=> Homomethionine. 2-Oxo-5-methylthiopentanoic acid + L-Amino acid <=> Homomethionine + 2-Oxo acid (R08622, EC 2.6.1.-). Catalysed by branched-chain amino acid aminotransferase: 5506714.
  L-Homocysteine <=> L-Methionine. Betaine + L-Homocysteine <=> N,N-Dimethylglycine + L-Methionine (R02821, EC 2.1.1.5). Catalysed by betaine-homocysteine S-methyltransferase: 5519847, 5521086.
  L-Homocysteine <=> L-Methionine. S-Methyl-L-methionine + L-Homocysteine <=> 2 L-Methionine (R11063, EC 2.1.1.10). Catalysed by homocysteine S-methyltransferase: 5512035, 5521004.
  D-Glycerate <=> 2-Phospho-D-glycerate. D-Glycerate + ATP <=> 2-Phospho-D-glycerate + ADP (R08572, EC 2.7.1.165). Catalysed by glycerate 2-kinase: 5509428.
  2-Phospho-D-glycerate <=> Phosphoenolpyruvate. 2-Phospho-D-glycerate <=> Phosphoenolpyruvate + H2O (R00658, EC 4.2.1.11). Catalysed by enolase 1/2/3: 5512621; enolase 4: 5521037.
  2-Phospho-D-glycerate <=> 3-Phospho-D-glycerate (R01518, EC 5.4.2.12). Catalysed by 2,3-bisphosphoglycerate-independent phosphoglycerate mutase: 5496527, 5510305, 5515139.
  Ammonia <=> L-Glutamine. L-Glutamine + H2O <=> L-Glutamate + Ammonia (R00256, EC 6.3.5.5). Catalysed by carbamoyl-phosphate synthase / aspartate carbamoyltransferase / dihydroorotase: 5499589, 5509221.
  L-Proline <=> (S)-1-Pyrroline-5-carboxylate. L-Proline + NAD+ <=> (S)-1-Pyrroline-5-carboxylate + NADH + H+ (R01248, EC 1.5.1.2). Catalysed by pyrroline-5-carboxylate reductase: 5505226, 5510310, 5519165.
  L-Proline <=> (S)-1-Pyrroline-5-carboxylate. L-Proline + NADP+ <=> (S)-1-Pyrroline-5-carboxylate + NADPH + H+ (R01251, EC 1.5.1.2). Catalysed by pyrroline-5-carboxylate reductase: 5505226, 5510310, 5519165.
  L-Proline <=> (S)-1-Pyrroline-5-carboxylate. L-Proline + Quinone <=> (S)-1-Pyrroline-5-carboxylate + Hydroquinone (R01253, EC 1.5.5.2). Catalysed by proline dehydrogenase: 5509314.
  ATP + Glycerol <=> ADP + sn-Glycerol 3-phosphate (R00847, EC 2.7.1.30). Catalysed by glycerol kinase: 5499501, 5507067.
  ATP + Glycerone <=> ADP + Glycerone phosphate (R01011, EC 2.7.1.29). Catalysed by triose/dihydroxyacetone kinase / FAD-AMP lyase (cyclizing): 5520788.
  ADP <=> ATP. ATP + H2O <=> ADP + Orthophosphate (R00086, EC 3.6.1.15, 3.6.1.5). Catalysed by apyrase: 116619730; nucleoside-triphosphatase: 5505665.
  ATP + 1-Acylglycerol <=> ADP + 1-Acyl-sn-glycerol 3-phosphate (R02757, EC 2.7.1.94). Catalysed by acylglycerol kinase: 5513562.
  Links 1-Acylglycerol and Glycerol. 1-Acylglycerol + H2O <=> Glycerol + Fatty acid (R01351, EC 3.1.1.23). Catalysed by acylglycerol lipase: 5500018; abhydrolase domain-containing protein 16A: 116617179.
  Links D-Glyceraldehyde and D-Glycerate. D-Glyceraldehyde + NAD+ + H2O <=> D-Glycerate + NADH + H+ (R01752, EC 1.2.1.3). Catalysed by aldehyde dehydrogenase (NAD+): 5509040, 5509874, 5519935; aldehyde dehydrogenase family 9 member A1: 5497838, 5505711; aldehyde dehydrogenase family 7 member A1: 5502556.
  Links Triacylglycerol and 1,2-Diacyl-sn-glycerol. Triacylglycerol + H2O <=> 1,2-Diacyl-sn-glycerol + Fatty acid (R02250, EC 3.1.1.3). Catalysed by triacylglycerol lipase: 5495643; pancreatic triacylglycerol lipase: 5517163; pancreatic lipase-related protein 1: 5507605, 5520839; pancreatic lipase-related protein 2: 5496642, 5510644; gastric triacylglycerol lipase: 116606141, 5500119, 5506983.
  1,2-Diacyl-sn-glycerol <=> Phosphatidate. Phosphatidate + H2O <=> 1,2-Diacyl-sn-glycerol + Orthophosphate (R02239, EC 3.1.3.4). Catalysed by phospholipid phosphatase: 116621170, 5504691, 5504708, 5506325, 5517201, 5518345; phosphatidate phosphatase LPIN: 5504635; diacylglycerol diphosphate phosphatase / phosphatidate phosphatase: 5505393.
  Phosphatidylserine <=> Phosphatidylethanolamine. Phosphatidylserine <=> Phosphatidylethanolamine + CO2 (R02055, EC 4.1.1.65). Catalysed by phosphatidylserine decarboxylase: 5498167, 5508498.
